Organism: Citrobacter freundii ATCC 8090 = MTCC 1658
Category: Metabolite Pathway / Metabolic
Propagated by homology from SMP0002122

Description
The degradation of cysteine starts with L-cysteine reacting with l-cysteine desulfhydrase resulting in the release of a hydrogen sulfide, a hydrogen ion and a a 2-aminoprop-2-enoate. The latter compound in turn reacts spontaneously to form a 2-iminopropanoate. This compound in turn reacts spontaneously with water and a hydrogen ion resulting in the release of ammonium and pyruvate.

Pathway: L-Cysteine Degradation (SMP0498228)